Lysine metabolism in Citrobacter sp KTE32
Subsystem of AGORA2 Citrobacter sp KTE32, a genome-scale metabolic model of Citrobacter sp KTE32, version 2.01. It holds 10 reactions and 7 genes.

1. dihydrodipicolinate synthase, EC 4.3.3.7
   L-Aspartate 4-semialdehyde + Pyruvate → 2,3-Dihydrodipicolinate + 2 H2O + H+  (cytosol)
   MetaNetX MNXR1557

2. Dihydrodipicolinate reductase (NADPH), reversible, EC 1.3.1.26
   2,3-Dihydrodipicolinate + H+ + NADPH ⇌ NADP+ + 2,3,4,5-Tetrahydrodipicolinate  (cytosol)

3. tetrahydrodipicolinate succinylase, EC 2.3.1.117
   H2O + Succinyl-CoA + 2,3,4,5-Tetrahydrodipicolinate → CoA + N-Succinyl-2-L-amino-6-oxoheptanedioate  (cytosol)
   Genes: WEU_RS19835
   MetaNetX MNXR5036

4. succinyldiaminopimelate transaminase, EC 2.6.1.17
   2-Oxoglutarate + N-Succinyl-LL-2,6-diaminoheptanedioate ⇌ L-glutamate + N-Succinyl-2-L-amino-6-oxoheptanedioate  (cytosol)
   Genes: WEU_RS03240
   MetaNetX MNXR32377

5. L-2-Amino-6-oxopimelate conversion to 2,3,4,5-Tetrahydrodipicolinate (spontaneous)
   L-2-Amino-6-oxopimelate → H2O + H+ + 2,3,4,5-Tetrahydrodipicolinate  (cytosol)
   MetaNetX MNXR15641

6. succinyl-diaminopimelate desuccinylase, EC 3.5.1.18
   H2O + N-Succinyl-LL-2,6-diaminoheptanedioate → LL-2,6-Diaminoheptanedioate + Succinate  (cytosol)
   Genes: WEU_RS07870
   MetaNetX MNXR4792

7. diaminopimelate epimerase, EC 5.1.1.7
   LL-2,6-Diaminoheptanedioate ⇌ meso-2,6-Diaminoheptanedioate  (cytosol)
   Genes: WEU_RS01155
   MetaNetX MNXR1432

8. diaminopimelate decarboxylase, EC 4.1.1.20
   meso-2,6-Diaminoheptanedioate + H+ → CO2 + L-lysine  (cytosol)
   Genes: WEU_RS05735
   MetaNetX MNXR1430

9. Lysine 2,3-aminomutase (EC 5.4.3.2)
   L-lysine ⇌ (3S)-3,6-Diaminohexanoate  (cytosol)
   Genes: WEU_RS21930
   MetaNetX MNXR3345

10. lysine decarboxylase, EC 4.1.1.18
   H+ + L-lysine → 1,5-Diaminopentane + CO2  (cytosol)
   Genes: WEU_RS19735
   MetaNetX MNXR3346